Phenylalanine, tyrosine and tryptophan biosynthesis - Rhodococcus sp. 2G
KEGG pathway rhzg00400
Organism: Rhodococcus sp. 2G (Prokaryotes > Bacteria > Actinomycetota > Rhodococcus)
Projected from a reference pathway through KEGG orthologs, so not all of it need apply to this organism.
Only part of this genome's gene assignments is listed here.
Class: Metabolism > Amino acid metabolism

## Reactions
* 3-Dehydroquinate <=> 3-Dehydroshikimate. 3-Dehydroquinate <=> 3-Dehydroshikimate + H2O (R03084, EC 4.2.1.10). Catalysed by 3-dehydroquinate dehydratase II: BO226_14915.
